One subsystem of Path2Models BMID000000141794, a genome-scale metabolic model of Halanaerobium sp. (strain sapolanicus): 2 reactions and 2 genes.
The model assigns no subsystems; reactions are grouped by the KEGG pathway of their KEGG reaction, so a group may be only a fragment of its pathway. Arrows are two-way because the pipeline did not curate directions.

- 2 Farnesyl diphosphate <-> diphosphate(3-) + presqualene diphosphate in the intracellular. farnesyl-diphosphate:farnesyl-diphosphate farnesyltransferase (EC 2.5.1.-, 2.5.1.103, 2.5.1.21, 2.5.1.96), encoded by Halsa_0837 or MetaCyc_GHYV_841_MONOMER.
- H(+) + presqualene diphosphate + NADPH <-> diphosphate(3-) + squalene + NADP(+) in the intracellular. presqualene-diphosphate diphosphate-lyase (reducing, squalene-forming) (EC 1.3.1.-, 1.3.1.96, 2.5.1.21), encoded by Halsa_0837 or MetaCyc_GHYV_841_MONOMER.

Subsystem: Steroid biosynthesis